# Biosynthesis of secondary metabolites - Synechococcus sp. WH 8109 (part 1 of 2)
KEGG pathway syh01110
Organism: Synechococcus sp. WH 8109 (Prokaryotes > Bacteria > Cyanobacteriota > Synechococcus)
Projected from a reference pathway through KEGG orthologs, so not all of it need apply to this organism.
Class: Pathway map

## Lycopene biosynthesis, geranylgeranyl-PP => lycopene (module M00097, complete in this genome)
1. Geranylgeranyl diphosphate <=> Prephytoene diphosphate. 2 Geranylgeranyl diphosphate <=> Diphosphate + Prephytoene diphosphate (R02065, EC 2.5.1.32). Catalysed by 15-cis-phytoene synthase: crtB (Syncc8109_2503).
2. Prephytoene diphosphate <=> 15-cis-Phytoene. Prephytoene diphosphate <=> Diphosphate + 15-cis-Phytoene (R04218, EC 2.5.1.32). Catalysed by 15-cis-phytoene synthase: crtB.
3. 15-cis-Phytoene <=> 15,9'-dicis-Phytofluene. 15-cis-Phytoene + Plastoquinone <=> 15,9'-dicis-Phytofluene + Plastoquinol (R09653, EC 1.3.5.5). Catalysed by 15-cis-phytoene desaturase: crtD (Syncc8109_2504).
4. 15,9'-dicis-Phytofluene <=> 9,15,9'-tricis-zeta-Carotene. 15,9'-dicis-Phytofluene + Plastoquinone <=> 9,15,9'-tricis-zeta-Carotene + Plastoquinol (R09654, EC 1.3.5.5). Catalysed by 15-cis-phytoene desaturase: crtD.
5. 9,15,9'-tricis-zeta-Carotene <=> 9,9'-dicis-zeta-Carotene (R09655, EC 5.2.1.12). Catalysed by zeta-carotene isomerase: Syncc8109_2508.
6. 9,9'-dicis-zeta-Carotene <=> 7,9,9'-tricis-Neurosporene. 9,9'-dicis-zeta-Carotene + Quinone <=> 7,9,9'-tricis-Neurosporene + Hydroquinone (R09656, EC 1.3.5.6). Catalysed by zeta-carotene desaturase: crtQ (Syncc8109_2460).
7. 7,9,9'-tricis-Neurosporene <=> 7,9,7',9'-tetracis-Lycopene. 7,9,9'-tricis-Neurosporene + Quinone <=> 7,9,7',9'-tetracis-Lycopene + Hydroquinone (R09658, EC 1.3.5.6). Catalysed by zeta-carotene desaturase: crtQ.
8. 7,9,7',9'-tetracis-Lycopene <=> Lycopene (R07512, EC 5.2.1.13). Catalysed by prolycopene isomerase: crtH (Syncc8109_0960).
9. From the product of step 2: 15-cis-Phytoene <=> all-trans-Phytofluene. Reaction R09692. No gene is listed for this step.
10. all-trans-Phytofluene <=> all-trans-zeta-Carotene. all-trans-Phytofluene + Acceptor <=> all-trans-zeta-Carotene + Reduced acceptor (R04787, EC 1.3.5.5). Catalysed by 15-cis-phytoene desaturase: crtD.
11. all-trans-zeta-Carotene <=> all-trans-Neurosporene. all-trans-zeta-Carotene + Reduced acceptor + Oxygen <=> all-trans-Neurosporene + 2 H2O + Acceptor (R04798, EC 1.3.5.6). Catalysed by zeta-carotene desaturase: crtQ.
12. all-trans-Neurosporene <=> Lycopene. all-trans-Neurosporene + Reduced acceptor + Oxygen <=> Lycopene + Acceptor + 2 H2O (R04800, EC 1.3.5.6). Catalysed by zeta-carotene desaturase: crtQ.

## Valine/isoleucine biosynthesis, pyruvate => valine / 2-oxobutanoate => isoleucine (module M00019, complete in this genome)
1. Pyruvate <=> (S)-2-Acetolactate. (S)-2-Acetolactate + CO2 <=> 2 Pyruvate (R00226, EC 2.2.1.6). Catalysed by acetolactate synthase I/II/III large subunit: ilvB (Syncc8109_1985); acetolactate synthase I/III small subunit: ilvN (Syncc8109_2092).
2. (S)-2-Acetolactate <=> 3-Hydroxy-3-methyl-2-oxobutanoic acid (R05071, EC 1.1.1.86). Catalysed by ketol-acid reductoisomerase: ilvC (Syncc8109_1889).
3. 3-Hydroxy-3-methyl-2-oxobutanoic acid <=> (R)-2,3-Dihydroxy-3-methylbutanoate. (R)-2,3-Dihydroxy-3-methylbutanoate + NADP+ <=> 3-Hydroxy-3-methyl-2-oxobutanoic acid + NADPH + H+ (R04440, EC 1.1.1.86). Catalysed by ketol-acid reductoisomerase: ilvC.
  Alternative to steps 2-3: (S)-2-Acetolactate => (R)-2,3-Dihydroxy-3-methylbutanoate. (R)-2,3-Dihydroxy-3-methylbutanoate + NADP+ <=> (S)-2-Acetolactate + NADPH + H+ (R04439, EC 1.1.1.86). Catalysed by ketol-acid reductoisomerase: ilvC.
4. (R)-2,3-Dihydroxy-3-methylbutanoate <=> 3-Methyl-2-oxobutanoic acid. (R)-2,3-Dihydroxy-3-methylbutanoate <=> 3-Methyl-2-oxobutanoic acid + H2O (R04441, EC 4.2.1.9). Catalysed by dihydroxy-acid dehydratase: ilvD (Syncc8109_1431).
5. 3-Methyl-2-oxobutanoic acid <=> L-Valine. L-Valine + 2-Oxoglutarate <=> 3-Methyl-2-oxobutanoic acid + L-Glutamate (R01214, EC 2.6.1.42). Catalysed by branched-chain amino acid aminotransferase: ilvE (Syncc8109_1302).
6. New starting compound: 2-Oxobutanoate <=> (S)-2-Aceto-2-hydroxybutanoate. Pyruvate + 2-Oxobutanoate <=> (S)-2-Aceto-2-hydroxybutanoate + CO2 (R08648, EC 2.2.1.6). Catalysed by acetolactate synthase I/II/III large subunit: ilvB; acetolactate synthase I/III small subunit: ilvN.
7. (S)-2-Aceto-2-hydroxybutanoate <=> (R)-3-Hydroxy-3-methyl-2-oxopentanoate (R05069, EC 1.1.1.86). Catalysed by ketol-acid reductoisomerase: ilvC.
8. (R)-3-Hydroxy-3-methyl-2-oxopentanoate <=> (R)-2,3-Dihydroxy-3-methylpentanoate. (R)-2,3-Dihydroxy-3-methylpentanoate + NADP+ <=> (R)-3-Hydroxy-3-methyl-2-oxopentanoate + NADPH + H+ (R05068, EC 1.1.1.86). Catalysed by ketol-acid reductoisomerase: ilvC.
9. (R)-2,3-Dihydroxy-3-methylpentanoate <=> (S)-3-Methyl-2-oxopentanoic acid. (R)-2,3-Dihydroxy-3-methylpentanoate <=> (S)-3-Methyl-2-oxopentanoic acid + H2O (R05070, EC 4.2.1.9). Catalysed by dihydroxy-acid dehydratase: ilvD.
10. (S)-3-Methyl-2-oxopentanoic acid <=> L-Isoleucine. L-Isoleucine + 2-Oxoglutarate <=> (S)-3-Methyl-2-oxopentanoic acid + L-Glutamate (R02199, EC 2.6.1.42). Catalysed by branched-chain amino acid aminotransferase: ilvE.

## Heme biosynthesis, plants and bacteria, glutamate => heme (module M00121, complete in this genome)
1. L-Glutamate <=> L-Glutamyl-tRNA(Glu). tRNA(Glu) + L-Glutamate + ATP <=> L-Glutamyl-tRNA(Glu) + Diphosphate + AMP (R05578, EC 6.1.1.17). Catalysed by glutamyl-tRNA synthetase: Syncc8109_2178.
2. L-Glutamyl-tRNA(Glu) <=> (S)-4-Amino-5-oxopentanoate. L-Glutamyl-tRNA(Glu) + NADPH + H+ <=> (S)-4-Amino-5-oxopentanoate + tRNA(Glu) + NADP+ (R04109, EC 1.2.1.70). Catalysed by glutamyl-tRNA reductase: hemA (Syncc8109_1437).
3. (S)-4-Amino-5-oxopentanoate <=> 5-Aminolevulinate. 5-Aminolevulinate <=> (S)-4-Amino-5-oxopentanoate (R02272, EC 5.4.3.8). Catalysed by glutamate-1-semialdehyde 2,1-aminomutase: hemL (Syncc8109_0723).
4. 5-Aminolevulinate <=> Porphobilinogen. 2 5-Aminolevulinate <=> Porphobilinogen + 2 H2O (R00036, EC 4.2.1.24). Catalysed by porphobilinogen synthase: Syncc8109_0559.
5. Porphobilinogen <=> Hydroxymethylbilane. 4 Porphobilinogen + H2O <=> Hydroxymethylbilane + 4 Ammonia (R00084, EC 2.5.1.61). Catalysed by hydroxymethylbilane synthase: hemC (Syncc8109_0746).
6. Hydroxymethylbilane <=> Uroporphyrinogen III. Hydroxymethylbilane <=> Uroporphyrinogen III + H2O (R03165, EC 4.2.1.75). Catalysed by uroporphyrinogen-III synthase: hemD (Syncc8109_2457).
7. Uroporphyrinogen III <=> Coproporphyrinogen III. Uroporphyrinogen III <=> Coproporphyrinogen III + 4 CO2 (R03197, EC 4.1.1.37). Catalysed by uroporphyrinogen decarboxylase: hemE (Syncc8109_1672).
8. Coproporphyrinogen III <=> Protoporphyrinogen IX. Coproporphyrinogen III + Oxygen <=> Protoporphyrinogen IX + 2 CO2 + 2 H2O (R03220, EC 1.3.3.3). Catalysed by coproporphyrinogen III oxidase: hemF (Syncc8109_0416).
9. Protoporphyrinogen IX => Protoporphyrin. Protoporphyrinogen IX + 3 Acceptor <=> Protoporphyrin + 3 Reduced acceptor (R12605, EC 1.3.99.-). Catalysed by protoporphyrinogen IX oxidase: Syncc8109_1298.
10. Protoporphyrin <=> Heme. Protoporphyrin + Fe2+ <=> Heme + 2 H+ (R00310, EC 4.98.1.1). Catalysed by protoporphyrin/coproporphyrin ferrochelatase: hemH (Syncc8109_1986).

## Lysine biosynthesis, DAP aminotransferase pathway, aspartate => lysine (module M00527, complete in this genome)
1. L-Aspartate <=> 4-Phospho-L-aspartate. ATP + L-Aspartate <=> ADP + 4-Phospho-L-aspartate (R00480, EC 2.7.2.4). Catalysed by aspartate kinase: lysC (Syncc8109_0078).
2. 4-Phospho-L-aspartate <=> L-Aspartate 4-semialdehyde. L-Aspartate 4-semialdehyde + Orthophosphate + NADP+ <=> 4-Phospho-L-aspartate + NADPH + H+ (R02291, EC 1.2.1.11). Catalysed by aspartate-semialdehyde dehydrogenase: asd (Syncc8109_0071).
3. L-Aspartate 4-semialdehyde <=> (2S,4S)-4-Hydroxy-2,3,4,5-tetrahydrodipicolinate. L-Aspartate 4-semialdehyde + Pyruvate <=> (2S,4S)-4-Hydroxy-2,3,4,5-tetrahydrodipicolinate + H2O (R10147, EC 4.3.3.7). Catalysed by 4-hydroxy-tetrahydrodipicolinate synthase: dapA (Syncc8109_0072).
4. (2S,4S)-4-Hydroxy-2,3,4,5-tetrahydrodipicolinate <=> 2,3,4,5-Tetrahydrodipicolinate. 2,3,4,5-Tetrahydrodipicolinate + NAD+ + H2O <=> (2S,4S)-4-Hydroxy-2,3,4,5-tetrahydrodipicolinate + NADH + H+ (R04198, EC 1.17.1.8). Catalysed by 4-hydroxy-tetrahydrodipicolinate reductase: dapB (Syncc8109_0854). Alternatively: 2,3,4,5-Tetrahydrodipicolinate + NADP+ + H2O <=> (2S,4S)-4-Hydroxy-2,3,4,5-tetrahydrodipicolinate + NADPH + H+ (R04199, EC 1.17.1.8). Catalysed by 4-hydroxy-tetrahydrodipicolinate reductase: dapB.
5. 2,3,4,5-Tetrahydrodipicolinate <=> LL-2,6-Diaminoheptanedioate. LL-2,6-Diaminoheptanedioate + 2-Oxoglutarate <=> 2,3,4,5-Tetrahydrodipicolinate + L-Glutamate + H2O (R07613, EC 2.6.1.83). Catalysed by LL-diaminopimelate aminotransferase: Syncc8109_0316.
6. LL-2,6-Diaminoheptanedioate <=> meso-2,6-Diaminoheptanedioate (R02735, EC 5.1.1.7). Catalysed by diaminopimelate epimerase: dapF (Syncc8109_1287).
7. meso-2,6-Diaminoheptanedioate <=> L-Lysine. meso-2,6-Diaminoheptanedioate <=> L-Lysine + CO2 (R00451, EC 4.1.1.20). Catalysed by diaminopimelate decarboxylase: lysA (Syncc8109_0998).

## Threonine biosynthesis, aspartate => homoserine => threonine (module M00018, complete in this genome)
1. L-Aspartate <=> 4-Phospho-L-aspartate. Reaction R00480 (lysC), as in step 1 of module M00527.
2. 4-Phospho-L-aspartate <=> L-Aspartate 4-semialdehyde. Reaction R02291 (asd), as in step 2 of module M00527.
3. L-Aspartate 4-semialdehyde <=> L-Homoserine. L-Homoserine + NAD+ <=> L-Aspartate 4-semialdehyde + NADH + H+ (R01773, EC 1.1.1.3). Catalysed by homoserine dehydrogenase: thrA (Syncc8109_2052). Alternatively: L-Homoserine + NADP+ <=> L-Aspartate 4-semialdehyde + NADPH + H+ (R01775, EC 1.1.1.3). Catalysed by homoserine dehydrogenase: thrA.
4. L-Homoserine <=> O-Phospho-L-homoserine. ATP + L-Homoserine <=> ADP + O-Phospho-L-homoserine (R01771, EC 2.7.1.39). Catalysed by homoserine kinase: thrB (Syncc8109_1659).
5. O-Phospho-L-homoserine <=> L-Threonine. O-Phospho-L-homoserine + H2O <=> L-Threonine + Orthophosphate (R01466, EC 4.2.3.1). Catalysed by threonine synthase: thrC (Syncc8109_2764).

## Leucine biosynthesis, 2-oxoisovalerate => 2-oxoisocaproate (module M00432, complete in this genome)
1. 3-Methyl-2-oxobutanoic acid + Acetyl-CoA <=> alpha-Isopropylmalate. alpha-Isopropylmalate + CoA <=> Acetyl-CoA + 3-Methyl-2-oxobutanoic acid + H2O (R01213, EC 2.3.3.13). Catalysed by 2-isopropylmalate synthase: leuA (Syncc8109_2034).
2. alpha-Isopropylmalate <=> (2R,3S)-3-Isopropylmalate. alpha-Isopropylmalate <=> 2-Isopropylmaleate + H2O (R03968, EC 4.2.1.33). Catalysed by 3-isopropylmalate/(R)-2-methylmalate dehydratase large subunit: leuC (Syncc8109_0255); 3-isopropylmalate/(R)-2-methylmalate dehydratase small subunit: leuD (Syncc8109_0256). Then: (2R,3S)-3-Isopropylmalate <=> 2-Isopropylmaleate + H2O (R04001, EC 4.2.1.33). Catalysed by 3-isopropylmalate/(R)-2-methylmalate dehydratase large subunit: leuC; 3-isopropylmalate/(R)-2-methylmalate dehydratase small subunit: leuD.
3. (2R,3S)-3-Isopropylmalate => 4-Methyl-2-oxopentanoate. (2R,3S)-3-Isopropylmalate + NAD+ <=> (2S)-2-Isopropyl-3-oxosuccinate + NADH + H+ (R04426, EC 1.1.1.85). Catalysed by 3-isopropylmalate dehydrogenase: leuB (Syncc8109_0815). Then: 4-Methyl-2-oxopentanoate + CO2 <=> (2S)-2-Isopropyl-3-oxosuccinate (R01652). Non-enzymatic.

## dTDP-L-Rha biosynthesis, Glc-1P => dTDP-L-Rha (module M00793, complete in this genome)
1. D-Glucose 1-phosphate <=> dTDP-glucose. dTTP + D-Glucose 1-phosphate <=> Diphosphate + dTDP-glucose (R02328, EC 2.7.7.24). Catalysed by glucose-1-phosphate thymidylyltransferase: rmlA (Syncc8109_2125).
2. dTDP-glucose <=> dTDP-4-oxo-6-deoxy-D-glucose. dTDP-glucose <=> dTDP-4-oxo-6-deoxy-D-glucose + H2O (R06513, EC 4.2.1.46). Catalysed by dTDP-glucose 4,6-dehydratase: rfbB (Syncc8109_2128).
3. dTDP-4-oxo-6-deoxy-D-glucose <=> dTDP-4-dehydro-beta-L-rhamnose (R06514, EC 5.1.3.13). Catalysed by dTDP-4-dehydrorhamnose 3,5-epimerase: rfbC (Syncc8109_2126).
4. dTDP-4-dehydro-beta-L-rhamnose <=> dTDP-L-rhamnose. dTDP-L-rhamnose + NADP+ <=> dTDP-4-dehydro-beta-L-rhamnose + NADPH + H+ (R02777, EC 1.1.1.133). Catalysed by dTDP-4-dehydrorhamnose reductase: rfbD (Syncc8109_2127).

## Zeaxanthin biosynthesis, lycopene => beta-carotene => zeaxanthin (module M01045, complete in this genome)
1. Lycopene <=> gamma-Carotene (R05341, EC 5.5.1.19). Catalysed by lycopene beta-cyclase: crtL (Syncc8109_2036).
2. gamma-Carotene <=> beta-Carotene (R03824, EC 5.5.1.19). Catalysed by lycopene beta-cyclase: crtL.
3. beta-Carotene <=> beta-Cryptoxanthin. beta-Carotene + 2 Reduced ferredoxin + H+ + Oxygen <=> beta-Cryptoxanthin + 2 Oxidized ferredoxin + H2O (R07558, EC 1.14.13.-). Catalysed by beta-carotene hydroxylase: crtR (Syncc8109_0287).
4. beta-Cryptoxanthin <=> Zeaxanthin. beta-Cryptoxanthin + 2 Reduced ferredoxin + H+ + Oxygen <=> Zeaxanthin + 2 Oxidized ferredoxin + H2O (R07559, EC 1.14.13.-). Catalysed by beta-carotene hydroxylase: crtR.

## Histidine biosynthesis, PRPP => histidine (module M00026, partly present)
1. 5-Phospho-alpha-D-ribose 1-diphosphate <=> 1-(5-Phospho-D-ribosyl)-ATP. 1-(5-Phospho-D-ribosyl)-ATP + Diphosphate <=> ATP + 5-Phospho-alpha-D-ribose 1-diphosphate (R01071, EC 2.4.2.17). Catalysed by ATP phosphoribosyltransferase: Syncc8109_1718; ATP phosphoribosyltransferase regulatory subunit: Syncc8109_1261.
2. 1-(5-Phospho-D-ribosyl)-ATP <=> Phosphoribosyl-AMP. 1-(5-Phospho-D-ribosyl)-ATP + H2O <=> Phosphoribosyl-AMP + Diphosphate (R04035, EC 3.6.1.31). Catalysed by phosphoribosyl-AMP cyclohydrolase / phosphoribosyl-ATP pyrophosphohydrolase: hisIE (Syncc8109_1683).
3. Phosphoribosyl-AMP <=> 5-(5-Phospho-D-ribosylaminoformimino)-1-(5-phosphoribosyl)-imidazole-4-carboxamide. Phosphoribosyl-AMP + H2O <=> 5-(5-Phospho-D-ribosylaminoformimino)-1-(5-phosphoribosyl)-imidazole-4-carboxamide (R04037, EC 3.5.4.19). Catalysed by phosphoribosyl-AMP cyclohydrolase / phosphoribosyl-ATP pyrophosphohydrolase: hisIE.
4. 5-(5-Phospho-D-ribosylaminoformimino)-1-(5-phosphoribosyl)-imidazole-4-carboxamide <=> N-(5'-Phospho-D-1'-ribulosylformimino)-5-amino-1-(5''-phospho-D-ribosyl)-4-imidazolecarboxamide (R04640, EC 5.3.1.16). Catalysed by phosphoribosylformimino-5-aminoimidazole carboxamide ribotide isomerase: hisA (Syncc8109_0804).
5. N-(5'-Phospho-D-1'-ribulosylformimino)-5-amino-1-(5''-phospho-D-ribosyl)-4-imidazolecarboxamide <=> D-erythro-1-(Imidazol-4-yl)glycerol 3-phosphate. N-(5'-Phospho-D-1'-ribulosylformimino)-5-amino-1-(5''-phospho-D-ribosyl)-4-imidazolecarboxamide + L-Glutamine <=> D-erythro-1-(Imidazol-4-yl)glycerol 3-phosphate + 1-(5'-Phosphoribosyl)-5-amino-4-imidazolecarboxamide + L-Glutamate (R04558, EC 4.3.2.10). Catalysed by imidazole glycerol-phosphate synthase subunit HisF: hisF (Syncc8109_1902); imidazole glycerol-phosphate synthase subunit HisH: hisH (Syncc8109_2041).
6. D-erythro-1-(Imidazol-4-yl)glycerol 3-phosphate <=> 3-(Imidazol-4-yl)-2-oxopropyl phosphate. D-erythro-1-(Imidazol-4-yl)glycerol 3-phosphate <=> 3-(Imidazol-4-yl)-2-oxopropyl phosphate + H2O (R03457, EC 4.2.1.19). Catalysed by imidazoleglycerol-phosphate dehydratase: hisB (Syncc8109_0213).
7. 3-(Imidazol-4-yl)-2-oxopropyl phosphate <=> L-Histidinol phosphate. L-Histidinol phosphate + 2-Oxoglutarate <=> 3-(Imidazol-4-yl)-2-oxopropyl phosphate + L-Glutamate (R03243, EC 2.6.1.9). Catalysed by histidinol-phosphate aminotransferase: hisC (Syncc8109_2559).
8. L-Histidinol phosphate <=> L-Histidinol. Reaction R03013. No gene is listed for this step.
9. L-Histidinol <=> L-Histidinal. L-Histidinol + NAD+ <=> L-Histidinal + NADH + H+ (R03012, EC 1.1.1.23). Catalysed by histidinol dehydrogenase: hisD (Syncc8109_2160).
10. L-Histidinal <=> L-Histidine. L-Histidinal + H2O + NAD+ <=> L-Histidine + NADH + H+ (R01163, EC 1.1.1.23). Catalysed by histidinol dehydrogenase: hisD.

## Phylloquinone biosynthesis, chorismate (+ phytyl-PP) => phylloquinol (module M00932, partly present)
1. Chorismate <=> Isochorismate (R01717, EC 5.4.4.2). Catalysed by menaquinone-specific isochorismate synthase: menF (Syncc8109_2549).
2. Isochorismate <=> 2-Succinyl-5-enolpyruvyl-6-hydroxy-3-cyclohexene-1-carboxylate. Isochorismate + 2-Oxoglutarate <=> 2-Succinyl-5-enolpyruvyl-6-hydroxy-3-cyclohexene-1-carboxylate + CO2 (R08165, EC 2.2.1.9). Catalysed by 2-succinyl-5-enolpyruvyl-6-hydroxy-3-cyclohexene-1-carboxylate synthase: menD (Syncc8109_1566).
3. 2-Succinyl-5-enolpyruvyl-6-hydroxy-3-cyclohexene-1-carboxylate <=> (1R,6R)-6-Hydroxy-2-succinylcyclohexa-2,4-diene-1-carboxylate. Reaction R08166. No gene is listed for this step.
4. (1R,6R)-6-Hydroxy-2-succinylcyclohexa-2,4-diene-1-carboxylate <=> 2-Succinylbenzoate. 2-Succinylbenzoate + H2O <=> (1R,6R)-6-Hydroxy-2-succinylcyclohexa-2,4-diene-1-carboxylate (R04031, EC 4.2.1.113). Catalysed by o-succinylbenzoate synthase: menC (Syncc8109_2547).
5. 2-Succinylbenzoate <=> 2-Succinylbenzoyl-CoA. ATP + 2-Succinylbenzoate + CoA <=> AMP + Diphosphate + 2-Succinylbenzoyl-CoA (R04030, EC 6.2.1.26). Catalysed by o-succinylbenzoate---CoA ligase: Syncc8109_2546.
6. 2-Succinylbenzoyl-CoA <=> 1,4-Dihydroxy-2-naphthoyl-CoA. 2-Succinylbenzoyl-CoA <=> 1,4-Dihydroxy-2-naphthoyl-CoA + H2O (R07263, EC 4.1.3.36). Catalysed by naphthoate synthase: menB (Syncc8109_1565).
7. 1,4-Dihydroxy-2-naphthoyl-CoA <=> 1,4-Dihydroxy-2-naphthoate. 1,4-Dihydroxy-2-naphthoyl-CoA + H2O <=> 1,4-Dihydroxy-2-naphthoate + CoA (R07262, EC 3.1.2.28). Catalysed by 1,4-dihydroxy-2-naphthoyl-CoA hydrolase: Syncc8109_2544.
8. 1,4-Dihydroxy-2-naphthoate => 2-Carboxy-1,4-naphthoquinone. Reaction R12254. No gene is listed for this step.
9. 2-Carboxy-1,4-naphthoquinone + Phytyl diphosphate <=> 2-Phytyl-1,4-naphthoquinone. Phytyl diphosphate + 2-Carboxy-1,4-naphthoquinone <=> 2-Phytyl-1,4-naphthoquinone + Diphosphate + CO2 (R12255, EC 2.5.1.130). Catalysed by 2-carboxy-1,4-naphthoquinone phytyltransferase: menA (Syncc8109_2548).
10. 2-Phytyl-1,4-naphthoquinone <=> Demethylphylloquinol. 2-Phytyl-1,4-naphthoquinone + NADPH + H+ <=> Demethylphylloquinol + NADP+ (R11061, EC 1.6.5.12). Catalysed by demethylphylloquinone reductase: Syncc8109_2392.
11. Demethylphylloquinol <=> Phylloquinol. Demethylphylloquinol + S-Adenosyl-L-methionine <=> Phylloquinol + S-Adenosyl-L-homocysteine (R04994, EC 2.1.1.329). Catalysed by demethylphylloquinol methyltransferase: Syncc8109_1901.

## Riboflavin biosynthesis, plants and bacteria, GTP => riboflavin/FMN/FAD (module M00125, partly present)
1. GTP <=> 2,5-Diamino-6-(5-phospho-D-ribosylamino)pyrimidin-4(3H)-one. GTP + 4 H2O <=> Formate + 2,5-Diamino-6-(5-phospho-D-ribosylamino)pyrimidin-4(3H)-one + 2 Orthophosphate (R00425, EC 3.5.4.25). Catalysed by 3,4-dihydroxy 2-butanone 4-phosphate synthase / GTP cyclohydrolase II: ribA_ribB (Syncc8109_1274).
2. 2,5-Diamino-6-(5-phospho-D-ribosylamino)pyrimidin-4(3H)-one <=> 5-Amino-6-(5'-phosphoribosylamino)uracil. 2,5-Diamino-6-(5-phospho-D-ribosylamino)pyrimidin-4(3H)-one + H2O <=> 5-Amino-6-(5'-phosphoribosylamino)uracil + Ammonia (R03459, EC 3.5.4.26). Catalysed by diaminohydroxyphosphoribosylaminopyrimidine deaminase / 5-amino-6-(5-phosphoribosylamino)uracil reductase: ribD (Syncc8109_1819).
3. 5-Amino-6-(5'-phosphoribosylamino)uracil <=> 5-Amino-6-(5'-phospho-D-ribitylamino)uracil. 5-Amino-6-(5'-phospho-D-ribitylamino)uracil + NADP+ <=> 5-Amino-6-(5'-phosphoribosylamino)uracil + NADPH + H+ (R03458, EC 1.1.1.193). Catalysed by diaminohydroxyphosphoribosylaminopyrimidine deaminase / 5-amino-6-(5-phosphoribosylamino)uracil reductase: ribD.
4. 5-Amino-6-(5'-phospho-D-ribitylamino)uracil <=> 5-Amino-6-(1-D-ribitylamino)uracil. Reaction R07280. No gene is listed for this step.
5. New starting compound: D-Ribulose 5-phosphate <=> L-3,4-Dihydroxybutan-2-one 4-phosphate. D-Ribulose 5-phosphate <=> L-3,4-Dihydroxybutan-2-one 4-phosphate + Formate (R07281, EC 4.1.99.12). Catalysed by 3,4-dihydroxy 2-butanone 4-phosphate synthase / GTP cyclohydrolase II: ribA_ribB.
6. 5-Amino-6-(1-D-ribitylamino)uracil + L-3,4-Dihydroxybutan-2-one 4-phosphate <=> 6,7-Dimethyl-8-(D-ribityl)lumazine. 5-Amino-6-(1-D-ribitylamino)uracil + L-3,4-Dihydroxybutan-2-one 4-phosphate <=> 6,7-Dimethyl-8-(D-ribityl)lumazine + 2 H2O + Orthophosphate (R04457, EC 2.5.1.78). Catalysed by 6,7-dimethyl-8-ribityllumazine synthase: ribH (Syncc8109_0084).
7. 6,7-Dimethyl-8-(D-ribityl)lumazine <=> Riboflavin. 2 6,7-Dimethyl-8-(D-ribityl)lumazine <=> Riboflavin + 5-Amino-6-(1-D-ribitylamino)uracil (R00066, EC 2.5.1.9). Catalysed by riboflavin synthase: Syncc8109_0662.
8. Riboflavin <=> FMN. ATP + Riboflavin <=> ADP + FMN (R00549, EC 2.7.1.26). Catalysed by riboflavin kinase / FMN adenylyltransferase: ribF (Syncc8109_1832).
9. FMN <=> FAD. ATP + FMN <=> Diphosphate + FAD (R00161, EC 2.7.7.2). Catalysed by riboflavin kinase / FMN adenylyltransferase: ribF.

## C5 isoprenoid biosynthesis, non-mevalonate pathway (module M00096, partly present)
1. D-Glyceraldehyde 3-phosphate + Pyruvate <=> 1-Deoxy-D-xylulose 5-phosphate. Pyruvate + D-Glyceraldehyde 3-phosphate <=> 1-Deoxy-D-xylulose 5-phosphate + CO2 (R05636, EC 2.2.1.7). Catalysed by 1-deoxy-D-xylulose-5-phosphate synthase: Dxs (Syncc8109_1246).
2. 1-Deoxy-D-xylulose 5-phosphate <=> 2-C-Methyl-D-erythritol 4-phosphate. 2-C-Methyl-D-erythritol 4-phosphate + NADP+ <=> 1-Deoxy-D-xylulose 5-phosphate + NADPH + H+ (R05688, EC 1.1.1.267). Catalysed by 1-deoxy-D-xylulose-5-phosphate reductoisomerase: dxr (Syncc8109_2069).
3. 2-C-Methyl-D-erythritol 4-phosphate <=> 4-(Cytidine 5'-diphospho)-2-C-methyl-D-erythritol. 2-C-Methyl-D-erythritol 4-phosphate + CTP <=> 4-(Cytidine 5'-diphospho)-2-C-methyl-D-erythritol + Diphosphate (R05633, EC 2.7.7.60). Catalysed by 2-C-methyl-D-erythritol 4-phosphate cytidylyltransferase: ispD (Syncc8109_0678).
4. 4-(Cytidine 5'-diphospho)-2-C-methyl-D-erythritol <=> 2-Phospho-4-(cytidine 5'-diphospho)-2-C-methyl-D-erythritol. 4-(Cytidine 5'-diphospho)-2-C-methyl-D-erythritol + ATP <=> 2-Phospho-4-(cytidine 5'-diphospho)-2-C-methyl-D-erythritol + ADP (R05634, EC 2.7.1.148). Catalysed by 4-diphosphocytidyl-2-C-methyl-D-erythritol kinase: ispE (Syncc8109_1495).
5. 2-Phospho-4-(cytidine 5'-diphospho)-2-C-methyl-D-erythritol <=> 2-C-Methyl-D-erythritol 2,4-cyclodiphosphate. 2-Phospho-4-(cytidine 5'-diphospho)-2-C-methyl-D-erythritol <=> 2-C-Methyl-D-erythritol 2,4-cyclodiphosphate + CMP (R05637, EC 4.6.1.12). Catalysed by 2-C-methyl-D-erythritol 2,4-cyclodiphosphate synthase: trmD (Syncc8109_1840).
6. 2-C-Methyl-D-erythritol 2,4-cyclodiphosphate <=> 1-Hydroxy-2-methyl-2-butenyl 4-diphosphate. 2-C-Methyl-D-erythritol 2,4-cyclodiphosphate + 2 Reduced ferredoxin <=> 1-Hydroxy-2-methyl-2-butenyl 4-diphosphate + H2O + 2 Oxidized ferredoxin (R08689, EC 1.17.7.1). Catalysed by (E)-4-hydroxy-3-methylbut-2-enyl-diphosphate synthase: gcpE (Syncc8109_1390). Alternatively: 1-Hydroxy-2-methyl-2-butenyl 4-diphosphate + H2O + Oxidized flavodoxin <=> 2-C-Methyl-D-erythritol 2,4-cyclodiphosphate + Reduced flavodoxin (R10859, EC 1.17.7.3). Catalysed by (E)-4-hydroxy-3-methylbut-2-enyl-diphosphate synthase: gcpE.
7. 1-Hydroxy-2-methyl-2-butenyl 4-diphosphate <=> Isopentenyl diphosphate. 1-Hydroxy-2-methyl-2-butenyl 4-diphosphate + 2 Reduced ferredoxin + 2 H+ <=> Isopentenyl diphosphate + 2 Oxidized ferredoxin + H2O (R05884, EC 1.17.7.4). Catalysed by 4-hydroxy-3-methylbut-2-en-1-yl diphosphate reductase: lytB (Syncc8109_0243).
8. Isopentenyl diphosphate <=> Dimethylallyl diphosphate. Reaction R01123. No gene is listed for this step.

## Photorespiration (module M00532, partly present)
1. D-Ribulose 1,5-bisphosphate <=> 2-Phosphoglycolate + 3-Phospho-D-glycerate. D-Ribulose 1,5-bisphosphate + Oxygen <=> 3-Phospho-D-glycerate + 2-Phosphoglycolate (R03140, EC 4.1.1.39). Catalysed by ribulose-bisphosphate carboxylase large chain: rbcL (Syncc8109_1955); ribulose-bisphosphate carboxylase small chain: rbcS (Syncc8109_1954).
2. 2-Phosphoglycolate <=> Glycolate. 2-Phosphoglycolate + H2O <=> Glycolate + Orthophosphate (R01334, EC 3.1.3.18). Catalysed by phosphoglycolate phosphatase: Syncc8109_0500.
3. Glycolate + Oxygen <=> Glyoxylate + Hydrogen peroxide (R00475, EC 1.1.3.15). Catalysed by glycolate dehydrogenase FAD-linked subunit: glcD (Syncc8109_0725); glycolate dehydrogenase FAD-binding subunit: glcE (Syncc8109_0166); glycolate dehydrogenase iron-sulfur subunit: Syncc8109_0168.
4. Hydrogen peroxide <=> Oxygen. Reaction R00009. No gene is listed for this step.
5. From the product of step 3: Glyoxylate + L-Glutamate <=> 2-Oxoglutarate + Glycine. Glycine + 2-Oxoglutarate <=> Glyoxylate + L-Glutamate (R00372, EC 2.6.1.44). Catalysed by alanine-glyoxylate transaminase / serine-glyoxylate transaminase / serine-pyruvate transaminase: spt (Syncc8109_1473).
  Alternative to step 5: Glyoxylate => Glycine. L-Alanine + Glyoxylate <=> Pyruvate + Glycine (R00369, EC 2.6.1.44). Catalysed by alanine-glyoxylate transaminase / serine-glyoxylate transaminase / serine-pyruvate transaminase: spt.
6. Glycine <=> L-Serine. 5,10-Methylenetetrahydrofolate + Glycine + H2O <=> Tetrahydrofolate + L-Serine (R00945, EC 2.1.2.1). Catalysed by glycine hydroxymethyltransferase: glyA (Syncc8109_0252).
7. L-Serine + Glyoxylate <=> Hydroxypyruvate + Glycine (R00588, EC 2.6.1.45). Catalysed by alanine-glyoxylate transaminase / serine-glyoxylate transaminase / serine-pyruvate transaminase: spt.
8. Hydroxypyruvate <=> D-Glycerate. Reaction R01388 or R01392. No gene is listed for this step.
9. D-Glycerate <=> 3-Phospho-D-glycerate. ATP + D-Glycerate <=> ADP + 3-Phospho-D-glycerate (R01514, EC 2.7.1.31). Catalysed by D-glycerate 3-kinase: Syncc8109_1344.
10. From the product of step 7: Glycine <=> Ammonia. Glycine + Tetrahydrofolate + NAD+ <=> 5,10-Methylenetetrahydrofolate + Ammonia + CO2 + NADH + H+ (R01221, EC 1.4.1.27). Catalysed by glycine cleavage system P protein (glycine dehydrogenase): gcvP (Syncc8109_2615); dihydrolipoyl dehydrogenase: lpdA (Syncc8109_1861); glycine cleavage system T protein (aminomethyltransferase): gcvT (Syncc8109_2659); glycine cleavage system H protein: gcsH (Syncc8109_2616).

## Shikimate pathway, phosphoenolpyruvate + erythrose-4P => chorismate (module M00022, partly present)
1. Phosphoenolpyruvate + D-Erythrose 4-phosphate <=> 2-Dehydro-3-deoxy-D-arabino-heptonate 7-phosphate. Phosphoenolpyruvate + D-Erythrose 4-phosphate + H2O <=> 2-Dehydro-3-deoxy-D-arabino-heptonate 7-phosphate + Orthophosphate (R01826, EC 2.5.1.54). Catalysed by 3-deoxy-7-phosphoheptulonate synthase: aroF (Syncc8109_2736).
2. 2-Dehydro-3-deoxy-D-arabino-heptonate 7-phosphate <=> 3-Dehydroquinate. 2-Dehydro-3-deoxy-D-arabino-heptonate 7-phosphate <=> 3-Dehydroquinate + Orthophosphate (R03083, EC 4.2.3.4). Catalysed by 3-dehydroquinate synthase: aroB (Syncc8109_1220).
3. 3-Dehydroquinate <=> 3-Dehydroshikimate. 3-Dehydroquinate <=> 3-Dehydroshikimate + H2O (R03084, EC 4.2.1.10). Catalysed by 3-dehydroquinate dehydratase II: aroQ (Syncc8109_0554).
4. 3-Dehydroshikimate <=> Shikimate. Reaction R02413. No gene is listed for this step.
5. Shikimate <=> Shikimate 3-phosphate. ATP + Shikimate <=> ADP + Shikimate 3-phosphate (R02412, EC 2.7.1.71). Catalysed by shikimate kinase: aroK (Syncc8109_2443).
6. Shikimate 3-phosphate <=> 5-O-(1-Carboxyvinyl)-3-phosphoshikimate. Phosphoenolpyruvate + Shikimate 3-phosphate <=> Orthophosphate + 5-O-(1-Carboxyvinyl)-3-phosphoshikimate (R03460, EC 2.5.1.19). Catalysed by 3-phosphoshikimate 1-carboxyvinyltransferase: aroA (Syncc8109_1557).
7. 5-O-(1-Carboxyvinyl)-3-phosphoshikimate <=> Chorismate. 5-O-(1-Carboxyvinyl)-3-phosphoshikimate <=> Chorismate + Orthophosphate (R01714, EC 4.2.3.5). Catalysed by chorismate synthase: aroC (Syncc8109_0309).

## Tryptophan biosynthesis, chorismate => tryptophan (module M00023, partly present)
1. Chorismate <=> Anthranilate. Chorismate + Ammonia <=> Anthranilate + Pyruvate + H2O (R00985, EC 4.1.3.27). Catalysed by anthranilate synthase component I: trpE (Syncc8109_0411). Alternatively: Chorismate + L-Glutamine <=> Anthranilate + Pyruvate + L-Glutamate (R00986, EC 4.1.3.27). Catalysed by anthranilate synthase component I: trpE.
2. Anthranilate <=> N-(5-Phospho-D-ribosyl)anthranilate. N-(5-Phospho-D-ribosyl)anthranilate + Diphosphate <=> Anthranilate + 5-Phospho-alpha-D-ribose 1-diphosphate (R01073, EC 2.4.2.18). Catalysed by anthranilate phosphoribosyltransferase: trpD (Syncc8109_1533).
3. N-(5-Phospho-D-ribosyl)anthranilate <=> 1-(2-Carboxyphenylamino)-1-deoxy-D-ribulose 5-phosphate (R03509, EC 5.3.1.24). Catalysed by phosphoribosylanthranilate isomerase: trpF (Syncc8109_1971).
4. 1-(2-Carboxyphenylamino)-1-deoxy-D-ribulose 5-phosphate <=> Indoleglycerol phosphate. 1-(2-Carboxyphenylamino)-1-deoxy-D-ribulose 5-phosphate <=> Indoleglycerol phosphate + CO2 + H2O (R03508, EC 4.1.1.48). Catalysed by indole-3-glycerol phosphate synthase: trpC (Syncc8109_1860).
5. Indoleglycerol phosphate <=> L-Tryptophan. L-Serine + Indoleglycerol phosphate <=> L-Tryptophan + D-Glyceraldehyde 3-phosphate + H2O (R02722, EC 4.2.1.20). Catalysed by tryptophan synthase alpha chain: trpA (Syncc8109_1698); tryptophan synthase beta chain: trpB (Syncc8109_2528).

## Ornithine-ammonia cycle (module M00978, partly present)
1. Ammonia <=> L-Glutamine. ATP + L-Glutamate + Ammonia <=> ADP + Orthophosphate + L-Glutamine (R00253, EC 6.3.1.2). Catalysed by glutamine synthetase: glnA (Syncc8109_1475).
2. L-Glutamine <=> Carbamoyl phosphate. 2 ATP + L-Glutamine + HCO3- + H2O <=> 2 ADP + Orthophosphate + L-Glutamate + Carbamoyl phosphate (R00575, EC 6.3.5.5). Catalysed by carbamoyl-phosphate synthase large subunit: carB (Syncc8109_0864); carbamoyl-phosphate synthase small subunit: carA (Syncc8109_1532).
3. Carbamoyl phosphate <=> L-Citrulline. Carbamoyl phosphate + L-Ornithine <=> Orthophosphate + L-Citrulline (R01398, EC 2.1.3.3). Catalysed by ornithine carbamoyltransferase: argF (Syncc8109_1815).
4. L-Citrulline <=> N-(L-Arginino)succinate. ATP + L-Citrulline + L-Aspartate <=> AMP + Diphosphate + N-(L-Arginino)succinate (R01954, EC 6.3.4.5). Catalysed by argininosuccinate synthase: argG (Syncc8109_2749).
5. N-(L-Arginino)succinate <=> L-Arginine. N-(L-Arginino)succinate <=> Fumarate + L-Arginine (R01086, EC 4.3.2.1). Catalysed by argininosuccinate lyase: argH (Syncc8109_0014).
6. L-Arginine <=> CO2 + Ammonia. Reaction R13308. No gene is listed for this step.

## Trehalose biosynthesis, D-glucose-1P => trehalose (module M00565, partly present)
1. D-Glucose 1-phosphate <=> ADP-glucose. ATP + D-Glucose 1-phosphate <=> Diphosphate + ADP-glucose (R00948, EC 2.7.7.27). Catalysed by glucose-1-phosphate adenylyltransferase: glgC (Syncc8109_1436).
2. ADP-glucose <=> Amylose. ADP-glucose + Amylose <=> ADP + Amylose (R02421, EC 2.4.1.21). Catalysed by starch synthase: glgA (Syncc8109_1562).
3. Amylose <=> Starch (R02110, EC 2.4.1.18). Catalysed by 1,4-alpha-glucan branching enzyme: glgB (Syncc8109_1671); 1,4-alpha-glucan branching enzyme: Syncc8109_2035.
4. Starch <=> Maltodextrin. Starch + n H2O <=> (n+1) Maltodextrin (R11261, EC 3.2.1.68). Catalysed by isoamylase: treX (Syncc8109_2181).
5. Maltodextrin <=> 1-alpha-D-[(1->4)-alpha-D-Glucosyl](n-1)-alpha-D-glucopyranoside. Reaction R01824. No gene is listed for this step.
6. 1-alpha-D-[(1->4)-alpha-D-Glucosyl](n-1)-alpha-D-glucopyranoside <=> alpha,alpha-Trehalose. Reaction R11256. No gene is listed for this step.

## Phenylalanine biosynthesis, chorismate => phenylpyruvate => phenylalanine (module M00024, partly present)
1. Chorismate <=> Prephenate (R01715, EC 5.4.99.5). Catalysed by chorismate mutase: tyrA (Syncc8109_0640).
2. Prephenate <=> Phenylpyruvate. Prephenate <=> Phenylpyruvate + H2O + CO2 (R01373, EC 4.2.1.51). Catalysed by prephenate dehydratase: pheA (Syncc8109_0321).
3. Phenylpyruvate <=> L-Phenylalanine. L-Phenylalanine + 2-Oxoglutarate <=> Phenylpyruvate + L-Glutamate (R00694, EC 2.6.1.1, 2.6.1.9). Catalysed by aspartate aminotransferase: aspC (Syncc8109_1393); histidinol-phosphate aminotransferase: hisC.

## C10-C20 isoprenoid biosynthesis, bacteria (module M00364, partly present)
1. Dimethylallyl diphosphate + Isopentenyl diphosphate <=> Geranyl diphosphate. Dimethylallyl diphosphate + Isopentenyl diphosphate <=> Diphosphate + Geranyl diphosphate (R01658, EC 2.5.1.1). Catalysed by geranylgeranyl diphosphate synthase, type II: crtE (Syncc8109_2021).
2. Geranyl diphosphate + Isopentenyl diphosphate <=> trans,trans-Farnesyl diphosphate. Geranyl diphosphate + Isopentenyl diphosphate <=> Diphosphate + trans,trans-Farnesyl diphosphate (R02003, EC 2.5.1.10). Catalysed by geranylgeranyl diphosphate synthase, type II: crtE.
3. trans,trans-Farnesyl diphosphate + Isopentenyl diphosphate <=> Geranylgeranyl diphosphate. trans,trans-Farnesyl diphosphate + Isopentenyl diphosphate <=> Diphosphate + Geranylgeranyl diphosphate (R02061, EC 2.5.1.29). Catalysed by geranylgeranyl diphosphate synthase, type II: crtE.

## Pantothenate biosynthesis, valine/L-aspartate => pantothenate (module M00119, partly present)
1. L-Valine <=> 3-Methyl-2-oxobutanoic acid. Reaction R01214 (ilvE), as in step 5 of module M00019.
2. 3-Methyl-2-oxobutanoic acid <=> 2-Dehydropantoate. 5,10-Methylenetetrahydrofolate + 3-Methyl-2-oxobutanoic acid + H2O <=> Tetrahydrofolate + 2-Dehydropantoate (R01226, EC 2.1.2.11). Catalysed by 3-methyl-2-oxobutanoate hydroxymethyltransferase: panB (Syncc8109_1882).
3. 2-Dehydropantoate <=> (R)-Pantoate. Reaction R02472. No gene is listed for this step.
4. New starting compound: L-Aspartate <=> beta-Alanine. Reaction R00489. No gene is listed for this step.
5. (R)-Pantoate + beta-Alanine <=> Pantothenate. ATP + (R)-Pantoate + beta-Alanine <=> AMP + Diphosphate + Pantothenate (R02473, EC 6.3.2.1). Catalysed by pantoate ligase / CMP/dCMP kinase: panC (Syncc8109_0433).

## Further reactions
  2-Methyl-6-phytylquinol <=> 2,3-Dimethyl-5-phytylquinol. 2-Methyl-6-phytylquinol + S-Adenosyl-L-methionine <=> 2,3-Dimethyl-5-phytylquinol + S-Adenosyl-L-homocysteine (R07501, EC 2.1.1.295). Catalysed by MPBQ/MSBQ methyltransferase: Syncc8109_0322.
  6-Geranylgeranyl-2-methylbenzene-1,4-diol <=> 6-Geranylgeranyl-2,3-dimethylbenzene-1,4-diol. S-Adenosyl-L-methionine + 6-Geranylgeranyl-2-methylbenzene-1,4-diol <=> S-Adenosyl-L-homocysteine + 6-Geranylgeranyl-2,3-dimethylbenzene-1,4-diol (R10710, EC 2.1.1.295). Catalysed by MPBQ/MSBQ methyltransferase: Syncc8109_0322.
  trans-Anhydromevalonate 5-phosphate <=> Isopentenyl phosphate. trans-Anhydromevalonate 5-phosphate <=> Isopentenyl phosphate + CO2 (R12895, EC 4.1.1.126). Catalysed by flavin prenyltransferase: ubiX (Syncc8109_1354).
  Chorismate <=> 4-Hydroxybenzoate. 4-Hydroxybenzoate + Pyruvate <=> Chorismate (R01302, EC 4.1.3.40). Catalysed by chorismate lyase: Syncc8109_2623.
  4-Hydroxybenzoate + all-trans-Polyprenyl diphosphate <=> 4-Hydroxy-3-polyprenylbenzoate. all-trans-Polyprenyl diphosphate + 4-Hydroxybenzoate <=> 4-Hydroxy-3-polyprenylbenzoate + Diphosphate (R05000, EC 2.5.1.39). Catalysed by 4-hydroxybenzoate polyprenyltransferase: ubiA (Syncc8109_0680).
  4-Hydroxy-3-polyprenylbenzoate <=> 2-Polyprenylphenol. 2-Polyprenylphenol + CO2 <=> 4-Hydroxy-3-polyprenylbenzoate (R04985, EC 4.1.1.98). Catalysed by 4-hydroxy-3-polyprenylbenzoate decarboxylase: Syncc8109_1556; flavin prenyltransferase: ubiX.
  2-Polyprenyl-6-methoxyphenol <=> 2-Methoxy-6-all-trans-polyprenyl-1,4-benzoquinol. 2-Polyprenyl-6-methoxyphenol + Oxygen <=> 2-Methoxy-6-all-trans-polyprenyl-1,4-benzoquinol + H2O (R12658, EC 1.14.13.-). Catalysed by 2-octaprenyl-6-methoxyphenol hydroxylase: ubiH (Syncc8109_0851).
  D-Fructose 6-phosphate <=> D-Mannose 6-phosphate. D-Mannose 6-phosphate <=> D-Fructose 6-phosphate (R00772, EC 5.3.1.8). Catalysed by mannose-6-phosphate isomerase: Syncc8109_0978; mannose-1-phosphate guanylyltransferase / mannose-6-phosphate isomerase: manC (Syncc8109_0152).
  D-Mannose 1-phosphate <=> GDP-mannose. GTP + D-Mannose 1-phosphate <=> Diphosphate + GDP-mannose (R00885, EC 2.7.7.13). Catalysed by mannose-1-phosphate guanylyltransferase: Syncc8109_2513; mannose-1-phosphate guanylyltransferase / mannose-6-phosphate isomerase: manC.
  Uroporphyrinogen III <=> Precorrin 2. 2 S-Adenosyl-L-methionine + Uroporphyrinogen III <=> 2 S-Adenosyl-L-homocysteine + Precorrin 2 (R03194, EC 2.1.1.107). Catalysed by uroporphyrin-III C-methyltransferase: cobA (Syncc8109_2719).
  Anthraniloyl-CoA <=> 2-Methylquinolin-4-ol. Anthraniloyl-CoA + 2 Malonyl-CoA <=> 2-Methylquinolin-4-ol + 3 CO2 + 3 CoA (R12049, EC 2.3.1.-). Catalysed by acyl carrier protein: acpP (Syncc8109_0149).
